AGORA2 Bacillus cereus HuA2 4: Methane metabolism
Organism: Bacillus cereus HuA2 4
5 reactions and 3 genes.

1. alpha,beta-Dihydroxyethyl-TPP:formaldehyde glycolaldehydetransferase (FALDGAT)
   alpha,beta-Dihydroxyethyl-ThDP + formaldehyde <-> glycerone + proton + Thiamine diphosphate  (cytosol)
   Genes: WP_002143098.1

2. D-Xylulose-5-phosphate:formaldehyde glycolaldehydetransferase (X5PGAT)
   formaldehyde + D-xylulose 5-phosphate(2-) <-> glycerone + Glyceraldehyde 3-phosphate  (cytosol)
   Genes: WP_002143098.1

3. formaldehyde dehydrogenase (FALDH2), EC 1.1.1, 1.1.1.284
   hydroxymethylglutathione + Nicotinamide adenine dinucleotide <-> S-formylglutathionate(1-) + proton + Nicotinamide adenine dinucleotide - reduced  (cytosol)
   Genes: IG7_RS26890
   MetaNetX MNXR2062

4. S-(hydroxymethyl)glutathione:NADP+ oxidoreductase (SHMGTyOX), EC 1.1.1.284
   S-(hydroxymethyl)glutathione(1-) + Nicotinamide adenine dinucleotide phosphate <-> S-formylglutathionate(1-) + proton + Nicotinamide adenine dinucleotide phosphate - reduced  (cytosol)
   Genes: IG7_RS26890
   MetaNetX MNXR8605

5. 5,10-Methylenetetrahydromethanopterin: NADP+ Oxidoreductase (MTHMOR)
   5,10-Methylenetetrahydromethanopterin + Nicotinamide adenine dinucleotide phosphate <-> 5,10-Methenyl-5,6,7,8-tetrahydromethanopterin + Nicotinamide adenine dinucleotide phosphate - reduced  (cytosol)
   Genes: WP_002029484.1